One subsystem of Generated by homology with MetaCyc database (JunGeng/Microbiota-D3), a genome-scale metabolic model of Mitsuokella multacida DSM 20544: 4 reactions and 5 genes.

reaction | equation | compartment | EC | gene rule | PMID
fumarase;fumarate hydratase;fumarase C;fumarase A;fumarase B | (S)-malate <=> fumarate + H2O | system | 4.2.1.2 | MITSMUL_RS07500 [WP_005841424.1] | -
succinate dehydrogenase (quinone) | ETR-Quinones + succinate => ETR-Quinols + fumarate | system | 1.3.5.1 | MITSMUL_RS07370 [WP_005841391.1] or sdhA [WP_005841426.1] | -
malate dehydrogenase;malate dehydrogenase (NAD-linked);malate dehydrogenase (NAD) | (S)-malate + NAD+ <=> NADH + oxaloacetate + H+ | system | 1.1.1.37 | MITSMUL_RS08905 [WP_005841943.1] | -
phosphoenolpyruvate carboxykinase (ATP) | ATP + oxaloacetate => ADP + CO2 + phosphoenolpyruvate | system | 4.1.1.49 | pckA [WP_040635332.1] | -

Subsystem: superpathway of glyoxylate cycle and fatty acid degradation